One subsystem of Lactobacillus reuteri strain 601f (Tjmoutinho/Lactobacillus), a genome-scale metabolic model of Limosilactobacillus reuteri: 3 reactions and 3 genes.
The model file names no subsystems; reactions are grouped by the subsystem or pathway that their identifiers have in BiGG, VMH, KEGG or MetaCyc, so a group may be only a fragment of its pathway.

reaction | equation | compartment | EC | gene rule | PMID
glycine synthase | NAD + Glycine + Tetrahydrofolate <-> NADH + CO2 + NH3 + 5-10-Methylenetetrahydrofolate | cytosol | 1.4.4.2, 1.8.1.4, 2.1.2.10 | 1598_._322_._peg_._1699 | -
2-oxoglutarate:glyoxylate succinaldehydetransferase (decarboxylating) | CO2 + 2-Hydroxy-3-oxoadipate <-> 2-Oxoglutarate + Glyoxalate + H+ | cytosol | 2.2.1.5 | 1598_._322_._peg_._1522 | -
hydroxypyruvate carboxy-lyase (glycolaldehyde-forming) | H+ + Hydroxypyruvate <-> CO2 + Glycolaldehyde | cytosol | 4.1.1.40 | 1598_._322_._peg_._1729 | -

Genes: 1598_._322_._peg_._1699, 1598_._322_._peg_._1522, 1598_._322_._peg_._1729

Subsystem: Glyoxylate and dicarboxylate metabolism